Purine metabolism in [Clostridium] hylemonae
Subsystem of 89153.9 (emmamglass/ProbioticsAndWomensHealth), a genome-scale metabolic model of [Clostridium] hylemonae. It holds 72 reactions and 121 genes.
The model file names no subsystems; reactions are grouped by the subsystem or pathway that their identifiers have in BiGG, VMH, KEGG or MetaCyc, so a group may be only a fragment of its pathway.
Identifiers like csci:HDCHBGLK_00642 are KEGG genes, often of other species, which seem to stand in for this genome's matching genes.

reaction | equation | compartment | EC | gene rule | PMID
rxn02518_c: 2'-Deoxyinosine-5'-triphosphate pyrophosphohydrolase | dITP + H2O -> dIMP + PPi + 2 H+ | cytosol | 3.6.1.-, 3.6.1.19 | csci:HDCHBGLK_00642 or ntr:B0W44_04475 or pbq:C3V37_07720 | -
rxn01962_c: XTP pyrophosphohydrolase | XTP + H2O -> XMP + PPi + 2 H+ | cytosol | 3.6.1.-, 3.6.1.19, 3.6.1.66 | csci:HDCHBGLK_00642 or ntr:B0W44_04475 or pbq:C3V37_07720 | -
rxn27919_c: Gmp Synthetase | ATP + NH3 + XMP -> AMP + PPi + 3 H+ + GMP | cytosol | 6.3.4.1, 6.3.5.2 | csci:HDCHBGLK_01463 or csci:HDCHBGLK_01950 | -
rxn32176_c: Guanylate Kinase | ATP + H+ + GMP <-> GDP + ADP | cytosol | 2.7.4.8 | csci:HDCHBGLK_02879 or salq:SYNTR_0844 | -
rxn30908_c: 5'-AMP nucleotidase | H2O + GMP <-> Guanosine + Phosphate | cytosol | 3.1.3.5 | rim:ROI_34500 or bana:BARAN1_0251 or csci:HDCHBGLK_01531 or bpro:PMF13cell1_04066 | -
rxn38134_c: GMP synthase | H2O + ATP + L-Glutamine + XMP -> PPi + AMP + L-Glutamate + 3 H+ + GMP | cytosol | 6.3.5.2 | csci:HDCHBGLK_01463 or csci:HDCHBGLK_01950 | -
rxn33762_c: Xanthosine 5'-Phosphate Phosphohydrolase | H2O + XMP -> Xanthosine + Phosphate | cytosol | 3.1.3.5 | rim:ROI_34500 or bana:BARAN1_0251 or csci:HDCHBGLK_01531 or bpro:PMF13cell1_04066 | -
rxn27944_c: IMP dehydrogenase | H2O + NAD + IMP <-> NADH + H+ + XMP | cytosol | 1.1.1.205 | cnr:EB819_00155 or pet:PEIBARAKI_4339 or csci:HDCHBGLK_03555 | -
rxn33568_c: GTP diphosphohydrolase (diphosphate-forming) | GTP + H2O -> GMP + PPi + 2 H+ | cytosol | 3.6.1.19, 3.6.1.8 | csci:HDCHBGLK_00642 or ntr:B0W44_04475 or pbq:C3V37_07720 | -
rxn32148_c: Inosine 5'-triphosphate pyrophosphohydrolase | ITP + H2O -> IMP + PPi + 2 H+ | cytosol | 3.6.1.-, 3.6.1.19, 3.6.1.8 | csci:HDCHBGLK_00642 or ntr:B0W44_04475 or pbq:C3V37_07720 | -
rxn30907_c: 5'-AMP nucleotidase | H2O + IMP <-> Inosine + Phosphate | cytosol | 3.1.3.5, 3.1.3.99 | rim:ROI_34500 or bana:BARAN1_0251 or csci:HDCHBGLK_01531 or bpro:PMF13cell1_04066 | -
rxn27686_c: ADENYLOSUCCINATE-SYNTHASE-RXN | GTP + L-Aspartate + IMP -> Phosphate + GDP + 2 H+ + Adenylosuccinate | cytosol | 6.3.4.4 | rgn:RGna_01205 | -
rxn27708_c: 6-N-(1,2-dicarboxyethyl)AMP AMP-lyase | Adenylosuccinate <-> AMP + Fumarate | cytosol | 4.3.2.2 | csci:HDCHBGLK_02780 | -
rxn35698_c: 6-N-(1,2-Dicarboxyethyl)Amp Amp-Lyase | SAICAR <-> Fumarate + AICAR | cytosol | 4.3.2.2 | csci:HDCHBGLK_02780 | -
rxn27692_c: 10-Formyltetrahydrofolate:5'-phosphoribosyl-5-amino-4- | 10-Formyltetrahydrofolate + AICAR <-> Tetrahydrofolate + FAICAR | cytosol | 2.1.2.3 | csci:HDCHBGLK_02154 | -
rxn32750_c: Phosphoribosylglycinamide Formyltransferase | 10-Formyltetrahydrofolate + GAR <-> H+ + Tetrahydrofolate + N-Formyl-GAR | cytosol | 2.1.2.2 | csci:HDCHBGLK_02218 | -
rxn32174_c: Phosphoribosylformylglycinamidine Synthase | H2O + ATP + L-Glutamine + N-Formyl-GAR -> ADP + Phosphate + L-Glutamate + H+ + 5'-Phosphoribosylformylglycinamidine | cytosol | 6.3.5.3 | hco:LOKO_01542 or csci:HDCHBGLK_03346 | -
rxn32851_c: Phosphoribosylformylglycinamidine Cyclo-Ligase | 5'-Phosphoribosylformylglycinamidine + ATP <-> AIR + ADP + Phosphate + H+ | cytosol | 6.3.3.1 | clt:CM240_2724 or bpro:PMF13cell1_05378 or erm:EYR00_11420 or csci:HDCHBGLK_02217 | -
rxn30710_c: IMP 1,2-hydrolase (decyclizing) | FAICAR -> H2O + IMP | cytosol | 2.1.2.3, 3.5.4.10 | csci:HDCHBGLK_02153 or csci:HDCHBGLK_02154 | -
rxn05115_c: 5-carboxyamino-1-(5-phospho-D-ribosyl)imidazole carboxymutase | 5'-Phosphoribosyl-4-carboxy-5-aminoimidazole -> 5-phosphoribosyl-5-carboxyaminoimidazole + H+ | cytosol | 5.4.99.18 | iag:Igag_0269 or rgn:RGna_07715 | -
rxn32386_c: Diphosphate 5-Phospho-Alpha-D-Ribosyltransferase | Guanine + PRPP -> PPi + H+ + GMP | cytosol | 2.4.2.22, 2.4.2.7, 2.4.2.8 | rum:CK1_33340 or syf:Synpcc7942_2454 or csci:HDCHBGLK_03416 or csci:HDCHBGLK_01302 | -
rxn31973_c: 5'-Nucleotidase | H2O + AMP -> Adenosine + Phosphate | cytosol | 3.1.3.5 | rim:ROI_34500 or bana:BARAN1_0251 or csci:HDCHBGLK_01531 or bpro:PMF13cell1_04066 | -
rxn30188_c: Purine Nucleoside Phosphorylase | Phosphate + Adenosine <-> Adenine + Ribose 1-phosphate | cytosol | 2.4.2.1 | lbw:C3V36_13045 | -
rxn00926_c: Adenine aminohydrolase | Adenine + H2O + H+ <-> HYXN + NH3 | cytosol | 3.5.4.2 | csci:HDCHBGLK_02493 or byl:A4V09_00215 | -
rxn32917_c: Hypoxanthine:Nad+ Oxidoreductase | H2O + NAD + HYXN <-> NADH + H+ + XAN | cytosol | 1.17.1.4 | bsu:BSU32510 or csci:HDCHBGLK_02474 or rob:CK5_30690 or mta:Moth_1999 or csci:HDCHBGLK_02475 or csci:HDCHBGLK_02476 | -
rxn33365_c: Xmp:Pyrophosphate Phosphoribosyltransferase | XAN + PRPP -> PPi + H+ + XMP | cytosol | 2.4.2.22, 2.4.2.8 | rum:CK1_33340 or csci:HDCHBGLK_01302 | -
rxn31779_c: Xanthine Dehydrogenase | H2O + NAD + XAN <-> Urate + NADH + H+ | cytosol | 1.1.1.204, 1.17.1.4 | bsu:BSU32510 or csci:HDCHBGLK_02474 or rob:CK5_30690 or mta:Moth_1999 or csci:HDCHBGLK_02475 or csci:HDCHBGLK_02476 | -
rxn16356_c: Urate,Nadh:Oxygen Oxidoreductase (5-Hydroxyisourate Forming) | NADH + O2 + H+ + Urate -> 5-Hydroxyisourate + H2O + NAD | cytosol | 1.14.13.113 | kgy:EHF36_08190 | -
rxn33382_c: Xanthosine:Orthophosphate Ribosyltransferase | XAN + Ribose 1-phosphate -> Phosphate + Xanthosine | cytosol | 2.4.2.-, 2.4.2.1 | lbw:C3V36_13045 | -
rxn32969_c: Hypoxanthine Phosphoribosyltransferase | PRPP + HYXN -> PPi + H+ + IMP | cytosol | 2.4.2.8 | csci:HDCHBGLK_01302 | -
rxn01358_c: Inosine:Phosphate Alpha-D-Ribosyltransferase | HYXN + Ribose 1-phosphate -> Phosphate + Inosine | cytosol | 2.4.2.1, 2.4.2.15 | lbw:C3V36_13045 | -
rxn01985_c: Deoxyinosine:orthophosphate ribosyltransferase | HYXN + deoxyribose-1-phosphate -> Deoxyinosine + Phosphate | cytosol | 2.4.2.1, 2.4.2.4 | lbw:C3V36_13045 | -
rxn38024_c: ADENPRIBOSYLTRAN-RXN | PRPP + Adenine -> PPi + AMP + H+ | cytosol | 2.4.2.7, 2.4.2.8 | syf:Synpcc7942_2454 or csci:HDCHBGLK_03416 or csci:HDCHBGLK_01302 | -
rxn01859_c: Deoxyadenosine:orthophosphate ribosyltransferase | Adenine + deoxyribose-1-phosphate -> Phosphate + Deoxyadenosine | cytosol | 2.4.2.1 | lbw:C3V36_13045 | -
rxn30189_c: Purine Nucleoside Phosphorylase | Guanine + Ribose 1-phosphate -> Phosphate + Guanosine | cytosol | 2.4.2.1, 2.4.2.15 | lbw:C3V36_13045 | -
rxn33474_c: 2'-Deoxyadenosine 5'-monophosphate phosphohydrolase | dAMP + H2O -> Deoxyadenosine + Phosphate | cytosol | 3.1.3.5 | rim:ROI_34500 or bana:BARAN1_0251 or csci:HDCHBGLK_01531 or bpro:PMF13cell1_04066 | -
rxn37674_c: ATP:carbamate phosphotransferase | ADP + 2 H+ + Carbamoylphosphate -> ATP + CO2 + NH3 | cytosol | 2.7.2.2 | carc:NY10_818 or cbol:CGC65_17065 or csci:HDCHBGLK_02479 or csci:HDCHBGLK_00266 | -
rxn33490_c: Sulfate Adenylyltransferase | APS + PPi -> Sulfate + ATP | cytosol | 2.7.7.4 | pcay:FRD00_13355 or gxl:H845_1736 or nio:NITINOP_1277 or cac:CA_C0110 or gba:J421_6045 or mmc:Mmcs_0387 or xau:Xaut_1400 or bob:GN304_01215 | -
rxn27688_c: Adenylylsulfate Kinase | ATP + APS <-> 3-phosphoadenylylsulfate + ADP + H+ | cytosol | 2.7.1.25 | pcay:FRD00_13355 or gxl:H845_1736 or nio:NITINOP_1277 or gba:J421_6045 or mmc:Mmcs_0387 or xau:Xaut_1400 or bob:GN304_01215 | -
rxn35429_c: Adenylate Cyclase, Nucleus | ATP -> PPi + H+ + cAMP | cytosol | 4.6.1.1 | rhl:LPU83_pLPU83d0820 or tpx:Turpa_1773 or dto:TOL2_C40630 or lfs:HFV01_24045 or moc:BB934_28650 or ter:Tery_3412 or len:LEP3755_10520 or dba:Dbac_0632 or zal:AZF00_13780 or dsf:UWK_00157 or mtun:MTUNDRAET4_3141 or oac:Oscil6304_4176 or rgn:RGna_17350 or dti:Desti_4098 or bof:FQV39_14950 or aba:Acid345_2395 or oac:Oscil6304_3947 or ndv:NDEV_1081 or ccx:COCOR_07987 or lbo:LBWT_16550 or sat:SYN_01428 or oni:Osc7112_3417 or pko:PKOR_14305 or arp:NIES39_E02730 or msl:Msil_1887 or rga:RGR602_CH00817 or luo:HHL09_22310 or oac:Oscil6304_5106 or tpx:Turpa_3920 or mfu:LILAB_09385 | -
rxn35432_c: Adenosine 3',5'-Phosphate 5'-Nucleotidohydrolase, Nucleus | cAMP + H2O -> AMP + H+ | cytosol | 3.1.4.17, 3.1.4.53 | fsy:FsymDg_3445 or ccoh:SAMEA4530647_0482 or nir:NSED_07505 | -
rxn35443_c: Guanylate Cyclase, Nucleus | GTP -> cGMP + PPi + H+ | cytosol | 4.6.1.1, 4.6.1.2 | rhl:LPU83_pLPU83d0820 or tpx:Turpa_1773 or dto:TOL2_C40630 or lfs:HFV01_24045 or moc:BB934_28650 or ter:Tery_3412 or len:LEP3755_10520 or dba:Dbac_0632 or zal:AZF00_13780 or dsf:UWK_00157 or mtun:MTUNDRAET4_3141 or oac:Oscil6304_4176 or rgn:RGna_17350 or dti:Desti_4098 or bof:FQV39_14950 or aba:Acid345_2395 or oac:Oscil6304_3947 or ndv:NDEV_1081 or ccx:COCOR_07987 or lbo:LBWT_16550 or sat:SYN_01428 or oni:Osc7112_3417 or pko:PKOR_14305 or arp:NIES39_E02730 or msl:Msil_1887 or rga:RGR602_CH00817 or luo:HHL09_22310 or oac:Oscil6304_5106 or tpx:Turpa_3920 or mfu:LILAB_09385 | -
rxn35442_c: GTP:pyruvate 2-O-phosphotransferase | GDP + Phosphoenolpyruvate + H+ <-> Pyruvate + GTP | cytosol | 2.7.1.40 | csci:HDCHBGLK_02898 | -
rxn35430_c: dATP:pyruvate O2-phosphotransferase | Phosphoenolpyruvate + H+ + dGDP <-> Pyruvate + dGTP | cytosol | 2.7.1.40 | csci:HDCHBGLK_02898 | -
rxn35439_c: dATP:pyruvate 2-O-phosphotransferase | dADP + Phosphoenolpyruvate + H+ <-> dATP + Pyruvate | cytosol | 2.7.1.40 | csci:HDCHBGLK_02898 | -
rxn32974_c: 2'-Deoxyguanosine 5'-triphosphate diphosphohydrolase | dGTP + H2O -> dGMP + PPi + 2 H+ | cytosol | 3.6.1.-, 3.6.1.19 | csci:HDCHBGLK_00642 or ntr:B0W44_04475 or pbq:C3V37_07720 | -
rxn32939_c: Dgmp Phosphotransferase | ATP + H+ + dGMP <-> dGDP + ADP | cytosol | 2.7.4.12, 2.7.4.8 | csci:HDCHBGLK_02879 or salq:SYNTR_0844 | -
rxn30429_c: 2'-Deoxyguanosine 5'-diphosphate:oxidized-thioredoxin | GDP + trdrd <-> H2O + dGDP + trdox | cytosol | 1.17.4.1 | csci:HDCHBGLK_02478 or csci:HDCHBGLK_02477 or mev:Metev_0772 | -
rxn30428_c: 2'-Deoxyadenosine 5'-diphosphate:oxidized-thioredoxin | ADP + trdrd <-> H2O + dADP + trdox | cytosol | 1.17.4.1 | csci:HDCHBGLK_02478 or csci:HDCHBGLK_02477 or mev:Metev_0772 | -
rxn32473_c: Atp:Damp Phosphotransferase | ATP + H+ + dAMP <-> ADP + dADP | cytosol | 2.7.4.11, 2.7.4.3 | csci:HDCHBGLK_00514 | -
rxn32378_c: 2'-Deoxyguanosine 5'-monophosphate phosphohydrolase | H2O + dGMP -> Deoxyguanosine + Phosphate | cytosol | 3.1.3.5 | rim:ROI_34500 or bana:BARAN1_0251 or csci:HDCHBGLK_01531 or bpro:PMF13cell1_04066 | -
rxn01352_c: dGTP triphosphohydrolase | H2O + dGTP <-> Deoxyguanosine + H+ + Triphosphate | cytosol | 3.1.5.1 | csci:HDCHBGLK_00925 or csci:HDCHBGLK_02806 | -
rxn28100_c: Glutamine Ribosylpyrophosphate 5-Phosphate Amidotransferase | H2O + L-Glutamine + PRPP -> 5-Phosphoribosylamine + PPi + L-Glutamate + H+ | cytosol | 2.4.2.14 | csci:HDCHBGLK_01731 or csci:HDCHBGLK_02779 | -
rxn27916_c: Phosphoribosylglycinamide Synthetase | ATP + Glycine + 5-Phosphoribosylamine -> ADP + Phosphate + H+ + GAR | cytosol | 6.3.4.13 | csci:HDCHBGLK_02219 | -
rxn38233_c: 3.6.4.9-RXN | H2O + ATP -> ADP + Phosphate + H+ | cytosol | 3.6.1.15, 3.6.1.3, 3.6.1.5 | play:DNR44_009970 or cbk:CLL_A3311 or als:DJ013_11865 or saf:SULAZ_1426 or lacy:A4V08_01875 or aaxa:NCTC10138_00241 or ddf:DEFDS_0301 | -
rxn27685_c: Adenylokinase | ATP + AMP + H+ <-> 2 ADP | cytosol | 2.7.4.3 | csci:HDCHBGLK_00514 | -
rxn19141_c: Allantoinase | (S)-(+)-allantoin + H2O -> Allantoate + H+ | cytosol | 3.5.2.5 | cbol:CGC65_17105 or msv:Mesil_1785 or cbol:CGC65_17095 | -
rxn33359_c: Allantoate deiminase | H2O + 2 H+ + Allantoate <-> Ureidoglycine + CO2 + NH3 | cytosol | 3.5.3.9 | lacy:A4V08_02840 | -
rxn32842_c: Ureidoglycine Aminohydrolase | H2O + Ureidoglycine -> Ureidoglycolate + NH3 | cytosol | 3.5.3.-, 3.5.3.26 | lacy:A4V08_02870 | -
rxn02103_c: (S)-Ureidoglycolate:NADP+ oxidoreductase | NADP + Ureidoglycolate <-> Oxalurate + NADPH + H+ | cytosol | 1.1.1.154 | lacy:A4V08_02865 | -
rxn02102_c: (S)-Ureidoglycolate:NAD+ oxidoreductase | NAD + Ureidoglycolate <-> Oxalurate + NADH + H+ | cytosol | 1.1.1.154, 1.1.1.350 | lacy:A4V08_02865 | -
rxn37546_c: Phosphoribosylaminoimidazole-Succinocarboxamide Synthetase | ATP + L-Aspartate + 5'-Phosphoribosyl-4-carboxy-5-aminoimidazole -> SAICAR + ADP + Phosphate + 2 H+ | cytosol | 6.3.2.6 | csci:HDCHBGLK_02778 | -
rxn35431_c: APS:ATP adenylyltransferase | ATP + APS -> AppppA + Sulfate + H+ | cytosol | 2.7.7.53 | tlt:OCC_09334 | -
rxn35428_c: ADP:ATP adenylyltransferase | ATP + ADP -> Phosphate + H+ + AppppA | cytosol | 2.7.7.53 | tlt:OCC_09334 | -
rxn33193_c: Gtp Diphosphokinase | ATP + GTP <-> Guanosine 5'-triphosphate,3'-diphosphate + AMP + 2 H+ | cytosol | 2.7.6.5 | csci:HDCHBGLK_00256 or csci:HDCHBGLK_00558 or csci:HDCHBGLK_03415 | -
rxn33412_c: Guanosine-5'-Triphosphate,3'-Diphosphate Pyrophosphatase | H2O + Guanosine 5'-triphosphate,3'-diphosphate -> Phosphate + H+ + Guanosine 3',5'-bis(diphosphate) | cytosol | 3.6.1.11, 3.6.1.40 | tav:G4V39_10830 | -
rxn33062_c: Guanosine-3',5'-bis(diphosphate) 3'-pyrophosphohydrolase | Guanosine 3',5'-bis(diphosphate) + H2O -> PPi + GDP | cytosol | 3.1.7.2 | csci:HDCHBGLK_00256 or csci:HDCHBGLK_03415 | -
rxn02761_c: (S)(+)-Allantoin racemase | Allantoin <-> (R)-Allantoin | cytosol | 5.1.99.3 | psim:KR76_13335 or dru:Desru_2118 | -
rxn03039_c: 1-(5'-Phosphoribosyl)-5-Amino-4-Imidazolecarboxamide:Pyrophosphate Phosphoribosyltransferase | 5-Amino-4-imidazolecarboxyamide + PRPP -> AICAR + PPi + H+ | cytosol | 2.4.2.7 | syf:Synpcc7942_2454 or csci:HDCHBGLK_03416 | -
rxn33256_c: Guanine Deaminase | H2O + H+ + Guanine -> NH3 + XAN | cytosol | 3.5.4.3 | csci:HDCHBGLK_02473 | -
rxn28560_c: Adp-Ribose Pyrophosphatase | ADPribose + H2O -> AMP + 2 H+ + ribose-5-phosphate | cytosol | 3.6.1.-, 3.6.1.13, 3.6.1.21 | csci:HDCHBGLK_03169 or mla:Mlab_0185 or vcf:IR04_03320 | -
rxn01446_c: Deoxyguanosine:orthophosphate ribosyltransferase | Guanine + deoxyribose-1-phosphate -> Phosphate + Deoxyguanosine | cytosol | 2.4.2.1, 2.4.2.4 | lbw:C3V36_13045 | -